# Nucleotide metabolism - Shewanella violacea
KEGG pathway svo01232
Organism: Shewanella violacea (Prokaryotes > Bacteria > other Gammaproteobacteria > Shewanella)
The steps and any description are KEGG's general ones. This genome's genes are matched to them by orthology.
Class: Pathway map

## Deoxyribonucleotide biosynthesis, ADP/GDP/CDP/UDP => dATP/dGTP/dCTP/dUTP (module M00053, complete in this genome)
1. ADP => dADP. dADP + Thioredoxin disulfide + H2O <=> Thioredoxin + ADP (R02017, EC 1.17.4.1). Catalysed by ribonucleoside-diphosphate reductase alpha chain: nrdA (SVI_2064); ribonucleoside-diphosphate reductase beta chain: nrdB (SVI_2063).
2. dADP <=> dATP. ATP + dADP <=> ADP + dATP (R01137, EC 2.7.4.6). Catalysed by nucleoside-diphosphate kinase: ndk (SVI_1598).
3. New starting compound: GDP => dGDP. dGDP + Thioredoxin disulfide + H2O <=> GDP + Thioredoxin (R02019, EC 1.17.4.1). Catalysed by ribonucleoside-diphosphate reductase alpha chain: nrdA; ribonucleoside-diphosphate reductase beta chain: nrdB.
4. dGDP <=> dGTP. ATP + dGDP <=> ADP + dGTP (R01857, EC 2.7.4.6). Catalysed by nucleoside-diphosphate kinase: ndk.
5. New starting compound: CDP => dCDP. dCDP + Thioredoxin disulfide + H2O <=> Thioredoxin + CDP (R02024, EC 1.17.4.1). Catalysed by ribonucleoside-diphosphate reductase alpha chain: nrdA; ribonucleoside-diphosphate reductase beta chain: nrdB.
6. dCDP <=> dCTP. ATP + dCDP <=> ADP + dCTP (R02326, EC 2.7.4.6). Catalysed by nucleoside-diphosphate kinase: ndk.
7. New starting compound: UDP <=> dUDP. dUDP + Thioredoxin disulfide + H2O <=> Thioredoxin + UDP (R02018, EC 1.17.4.1). Catalysed by ribonucleoside-diphosphate reductase alpha chain: nrdA; ribonucleoside-diphosphate reductase beta chain: nrdB.
8. dUDP <=> dUTP. ATP + dUDP <=> ADP + dUTP (R02331, EC 2.7.4.6). Catalysed by nucleoside-diphosphate kinase: ndk.

## Pyrimidine deoxyribonucleotide biosynthesis, UDP => dTTP (module M00938, complete in this genome)
1. UDP <=> dUDP. Reaction R02018 (nrdA, nrdB), as in step 7 of module M00053.
2. dUDP <=> dUTP. Reaction R02331 (ndk), as in step 8 of module M00053.
3. dUTP => dUMP. dUTP + H2O <=> dUMP + Diphosphate (R02100, EC 3.6.1.23). Catalysed by dUTP diphosphatase: dut (SVI_4061).
4. dUMP => dTMP. dUMP + 5,10-Methylenetetrahydrofolate <=> Dihydrofolate + dTMP (R02101, EC 2.1.1.45). Catalysed by thymidylate synthase: thyA (SVI_0925).
5. dTMP => dTDP. ATP + dTMP <=> ADP + dTDP (R02094, EC 2.7.4.9). Catalysed by dTMP kinase: tmk (SVI_2572).
6. dTDP <=> dTTP. ATP + dTDP <=> ADP + dTTP (R02093, EC 2.7.4.6). Catalysed by nucleoside-diphosphate kinase: ndk.

## Guanine ribonucleotide biosynthesis, IMP => GDP,GTP (module M00050, complete in this genome)
1. IMP => Xanthosine 5'-phosphate. IMP + NAD+ + H2O <=> Xanthosine 5'-phosphate + NADH + H+ (R01130, EC 1.1.1.205). Catalysed by IMP dehydrogenase: guaB (SVI_1383).
2. Xanthosine 5'-phosphate => GMP. ATP + Xanthosine 5'-phosphate + Ammonia <=> AMP + Diphosphate + GMP (R01230, EC 6.3.5.2). Catalysed by GMP synthase (glutamine-hydrolysing): guaA (SVI_1384), SVI_3188. Alternatively: ATP + Xanthosine 5'-phosphate + L-Glutamine + H2O <=> AMP + Diphosphate + GMP + L-Glutamate (R01231, EC 6.3.5.2). Catalysed by GMP synthase (glutamine-hydrolysing): guaA, SVI_3188.
3. GMP <=> GDP. ATP + GMP <=> ADP + GDP (R00332, EC 2.7.4.8). Catalysed by guanylate kinase: gmk (SVI_4076).
4. GDP <=> GTP. ATP + GDP <=> ADP + GTP (R00330, EC 2.7.4.6). Catalysed by nucleoside-diphosphate kinase: ndk.

## Pyrimidine ribonucleotide biosynthesis, UMP => UDP/UTP,CDP/CTP (module M00052, complete in this genome)
1. UMP <=> UDP. ATP + UMP <=> ADP + UDP (R00158, EC 2.7.4.22). Catalysed by uridylate kinase: pyrH (SVI_1234).
2. UDP <=> UTP. ATP + UDP <=> ADP + UTP (R00156, EC 2.7.4.6). Catalysed by nucleoside-diphosphate kinase: ndk.
3. UTP => CTP. ATP + UTP + Ammonia <=> ADP + Orthophosphate + CTP (R00571, EC 6.3.4.2). Catalysed by CTP synthase: pyrG (SVI_3176). Alternatively: ATP + UTP + L-Glutamine + H2O <=> ADP + Orthophosphate + CTP + L-Glutamate (R00573, EC 6.3.4.2). Catalysed by CTP synthase: pyrG.
4. CTP <=> CDP. ATP + CDP <=> ADP + CTP (R00570, EC 2.7.4.6). Catalysed by nucleoside-diphosphate kinase: ndk.

## Adenine ribonucleotide biosynthesis, IMP => ADP,ATP (module M00049, complete in this genome)
1. IMP => N6-(1,2-Dicarboxyethyl)-AMP. GTP + IMP + L-Aspartate <=> GDP + Orthophosphate + N6-(1,2-Dicarboxyethyl)-AMP (R01135, EC 6.3.4.4). Catalysed by adenylosuccinate synthase: purA (SVI_0436), SVI_2123.
2. N6-(1,2-Dicarboxyethyl)-AMP => AMP. N6-(1,2-Dicarboxyethyl)-AMP <=> Fumarate + AMP (R01083, EC 4.3.2.2). Catalysed by adenylosuccinate lyase: purB (SVI_1819).
3. AMP <=> ADP. ATP + AMP <=> 2 ADP (R00127, EC 2.7.4.3). Catalysed by adenylate kinase: adk (SVI_2777).
4. ADP <=> ATP. ATP + NDP <=> ADP + Nucleoside triphosphate (R00331, EC 2.7.4.6). Catalysed by nucleoside-diphosphate kinase: ndk.

## Adenine ribonucleotide degradation, AMP => Urate (module M00958, partly present)
1. AMP => IMP. Reaction R00181. No gene is listed for this step.
2. IMP => Inosine. IMP + H2O <=> Inosine + Orthophosphate (R01126, EC 3.1.3.5, 3.1.3.-). Catalysed by 5'-nucleotidase: SVI_1370, SVI_2598; 5'-nucleotidase: nagD (SVI_1777); 5'/3'-nucleotidase: SVI_0022, surE (SVI_3170); 5'-nucleotidase / UDP-sugar diphosphatase: nutA (SVI_2596); GMP/IMP 5'-nucleotidase: SVI_4190.
3. From the substrate of step 1: AMP => Adenosine. AMP + H2O <=> Adenosine + Orthophosphate (R00183, EC 3.1.3.5). Catalysed by 5'-nucleotidase: SVI_1370, SVI_2598; 5'-nucleotidase: nagD; 5'/3'-nucleotidase: SVI_0022, surE; 5'-nucleotidase / UDP-sugar diphosphatase: nutA.
4. Adenosine => Inosine. Adenosine + H2O <=> Inosine + Ammonia (R01560, EC 3.5.4.4). Catalysed by adenosine deaminase: add (SVI_3453); purine-nucleoside/S-methyl-5'-thioadenosine phosphorylase / adenosine deaminase: SVI_3425.
5. Inosine <=> Hypoxanthine. Inosine + Orthophosphate <=> Hypoxanthine + alpha-D-Ribose 1-phosphate (R01863, EC 2.4.2.1). Catalysed by purine-nucleoside phosphorylase: deoD (SVI_3275); purine-nucleoside/S-methyl-5'-thioadenosine phosphorylase / adenosine deaminase: SVI_3425; purine/pyrimidine-nucleoside phosphorylase: SVI_0388.
6. Hypoxanthine => Xanthine. Reaction R01768 or R01769. No gene is listed for this step.
7. Xanthine => Urate. Reaction R02103 or R02107. No gene is listed for this step.

## Guanine ribonucleotide degradation, GMP => Urate (module M00959, partly present)
1. GMP => Guanosine. GMP + H2O <=> Guanosine + Orthophosphate (R01227, EC 3.1.3.5, 3.1.3.-). Catalysed by 5'-nucleotidase: SVI_1370, SVI_2598; 5'-nucleotidase: nagD; 5'/3'-nucleotidase: SVI_0022, surE; 5'-nucleotidase / UDP-sugar diphosphatase: nutA; GMP/IMP 5'-nucleotidase: SVI_4190.
2. Guanosine <=> Guanine. Guanosine + Orthophosphate <=> Guanine + alpha-D-Ribose 1-phosphate (R02147, EC 2.4.2.1). Catalysed by purine-nucleoside phosphorylase: deoD; purine-nucleoside/S-methyl-5'-thioadenosine phosphorylase / adenosine deaminase: SVI_3425; purine/pyrimidine-nucleoside phosphorylase: SVI_0388.
3. Guanine => Xanthine. Reaction R01676. No gene is listed for this step.
4. Xanthine => Urate. Reaction R02103 or R02107. No gene is listed for this step.

## Further reactions
  AMP => Adenine. AMP + H2O <=> Adenine + D-Ribose 5-phosphate (R00182, EC 3.2.2.4). Catalysed by pyrimidine/purine-5'-nucleotide nucleosidase: SVI_1143.
  Adenine <=> AMP. AMP + Diphosphate <=> Adenine + 5-Phospho-alpha-D-ribose 1-diphosphate (R00190, EC 2.4.2.7). Catalysed by adenine phosphoribosyltransferase: apt (SVI_2784).
  Hypoxanthine => IMP. IMP + Diphosphate <=> Hypoxanthine + 5-Phospho-alpha-D-ribose 1-diphosphate (R01132, EC 2.4.2.8). Catalysed by hypoxanthine phosphoribosyltransferase: hpt-2 (SVI_3631).
  dGTP => Deoxyguanosine. dGTP + H2O <=> Deoxyguanosine + Triphosphate (R01856, EC 3.1.5.1). Catalysed by dGTPase: SVI_2027.
  dGMP => Deoxyguanosine. dGMP + H2O <=> Deoxyguanosine + Orthophosphate (R01968, EC 3.1.3.5, 3.1.3.89). Catalysed by 5'-nucleotidase: SVI_1370, SVI_2598; 5'-nucleotidase: nagD; 5'/3'-nucleotidase: SVI_0022, surE; 5'-deoxynucleotidase: SVI_2028; 5'-nucleotidase / UDP-sugar diphosphatase: nutA.
  Deoxyguanosine <=> Guanine. Deoxyguanosine + Orthophosphate <=> Guanine + 2-Deoxy-D-ribose 1-phosphate (R01969, EC 2.4.2.1). Catalysed by purine-nucleoside phosphorylase: deoD.
  Guanine => GMP. GMP + Diphosphate <=> Guanine + 5-Phospho-alpha-D-ribose 1-diphosphate (R01229, EC 2.4.2.8). Catalysed by hypoxanthine phosphoribosyltransferase: hpt-2.
  dGMP <=> dGDP. ATP + dGMP <=> ADP + dGDP (R02090, EC 2.7.4.8). Catalysed by guanylate kinase: gmk.
  CMP => Cytosine. CMP + H2O <=> Cytosine + D-Ribose 5-phosphate (R00510, EC 3.2.2.10). Catalysed by pyrimidine/purine-5'-nucleotide nucleosidase: SVI_1143.
  Uracil => UMP. UMP + Diphosphate <=> Uracil + 5-Phospho-alpha-D-ribose 1-diphosphate (R00966, EC 2.4.2.9). Catalysed by uracil phosphoribosyltransferase: upp (SVI_1780).
  UMP => Uridine. UMP + H2O <=> Uridine + Orthophosphate (R00963, EC 3.1.3.5, 3.1.3.-). Catalysed by 5'-nucleotidase: SVI_1370, SVI_2598; 5'-nucleotidase: nagD; 5'/3'-nucleotidase: SVI_0022, surE; pyrimidine 5'-nucleotidase: SVI_3914; 5'-nucleotidase / UDP-sugar diphosphatase: nutA.
  Uridine => UMP. ATP + Uridine <=> ADP + UMP (R00964, EC 2.7.1.48). Catalysed by uridine kinase: udk (SVI_2576).
  UMP => Uracil. UMP + H2O <=> Uracil + D-Ribose 5-phosphate (R12955, EC 3.2.2.10). Catalysed by pyrimidine/purine-5'-nucleotide nucleosidase: SVI_1143.
  Uridine => UMP. GTP + Uridine <=> GDP + UMP (R00968, EC 2.7.1.48). Catalysed by uridine kinase: udk.
  Uridine <=> Uracil. Uridine + Orthophosphate <=> Uracil + alpha-D-Ribose 1-phosphate (R01876, EC 2.4.2.2, 2.4.2.3). Catalysed by uridine phosphorylase: udp (SVI_3884); purine/pyrimidine-nucleoside phosphorylase: SVI_0388.
  CMP => Cytidine. CMP + H2O <=> Cytidine + Orthophosphate (R00511, EC 3.1.3.5, 3.1.3.-). Catalysed by 5'-nucleotidase: SVI_1370, SVI_2598; 5'-nucleotidase: nagD; 5'/3'-nucleotidase: SVI_0022, surE; pyrimidine 5'-nucleotidase: SVI_3914; 5'-nucleotidase / UDP-sugar diphosphatase: nutA.
  Cytidine => CMP. ATP + Cytidine <=> ADP + CMP (R00513, EC 2.7.1.48). Catalysed by uridine kinase: udk.
  CMP <=> CDP. ATP + CMP <=> ADP + CDP (R00512, EC 2.7.4.25). Catalysed by CMP/dCMP kinase: cmk (SVI_2073).
  Cytidine => CMP. GTP + Cytidine <=> GDP + CMP (R00517, EC 2.7.1.48). Catalysed by uridine kinase: udk.
  Cytidine => Uridine. Cytidine + H2O <=> Uridine + Ammonia (R01878, EC 3.5.4.5). Catalysed by cytidine deaminase: cdd (SVI_2538).
  Cytidine <=> Cytosine. Cytidine + Orthophosphate <=> Cytosine + alpha-D-Ribose 1-phosphate (R02296, EC 2.4.2.2). Catalysed by purine/pyrimidine-nucleoside phosphorylase: SVI_0388.
  dCMP => dUMP. dCMP + H2O <=> dUMP + Ammonia (R01663, EC 3.5.4.12). Catalysed by dCMP deaminase: SVI_3528.
  dUMP => dUDP. ATP + dUMP <=> ADP + dUDP (R02098, EC 2.7.4.9). Catalysed by dTMP kinase: tmk.
  dUMP => Deoxyuridine. dUMP + H2O <=> Deoxyuridine + Orthophosphate (R02102, EC 3.1.3.5, 3.1.3.89, 3.1.3.-). Catalysed by 5'-nucleotidase: SVI_1370, SVI_2598; 5'-nucleotidase: nagD; 5'/3'-nucleotidase: SVI_0022, surE; 5'-deoxynucleotidase: SVI_2028; pyrimidine 5'-nucleotidase: SVI_3914; 5'-nucleotidase / UDP-sugar diphosphatase: nutA.
  Deoxyuridine => dUMP. ATP + Deoxyuridine <=> ADP + dUMP (R02099, EC 2.7.1.21). Catalysed by thymidine kinase: tdk (SVI_1271).
  dCMP => Deoxycytidine. dCMP + H2O <=> Deoxycytidine + Orthophosphate (R01664, EC 3.1.3.5, 3.1.3.89, 3.1.3.-). Catalysed by 5'-nucleotidase: SVI_1370, SVI_2598; 5'-nucleotidase: nagD; 5'/3'-nucleotidase: SVI_0022, surE; 5'-deoxynucleotidase: SVI_2028; pyrimidine 5'-nucleotidase: SVI_3914; 5'-nucleotidase / UDP-sugar diphosphatase: nutA.
  dCMP <=> dCDP. ATP + dCMP <=> ADP + dCDP (R01665, EC 2.7.4.25). Catalysed by CMP/dCMP kinase: cmk.
  Deoxycytidine => Deoxyuridine. Deoxycytidine + H2O <=> Deoxyuridine + Ammonia (R02485, EC 3.5.4.5). Catalysed by cytidine deaminase: cdd.
  dTMP => Thymidine. dTMP + H2O <=> Thymidine + Orthophosphate (R01569, EC 3.1.3.5, 3.1.3.89, 3.1.3.-). Catalysed by 5'-nucleotidase: SVI_1370, SVI_2598; 5'-nucleotidase: nagD; 5'/3'-nucleotidase: SVI_0022, surE; 5'-deoxynucleotidase: SVI_2028; pyrimidine 5'-nucleotidase: SVI_3914; 5'-nucleotidase / UDP-sugar diphosphatase: nutA.
  Thymidine => dTMP. ATP + Thymidine <=> ADP + dTMP (R01567, EC 2.7.1.21). Catalysed by thymidine kinase: tdk.
  dTMP => Thymine. dTMP + H2O <=> Thymine + 2-Deoxy-D-ribose 1-phosphate (R12956, EC 3.2.2.10). Catalysed by pyrimidine/purine-5'-nucleotide nucleosidase: SVI_1143.
  Thymidine <=> Thymine. Thymidine + Orthophosphate <=> Thymine + 2-Deoxy-D-ribose 1-phosphate (R01570, EC 2.4.2.2, 2.4.2.4). Catalysed by thymidine phosphorylase: deoA (SVI_3277); purine/pyrimidine-nucleoside phosphorylase: SVI_0388.
  dTTP => dTMP. dTTP + H2O <=> dTMP + Diphosphate (R11323, EC 3.6.1.9, 3.6.1.-). Catalysed by nucleoside triphosphate diphosphatase: SVI_3177; nucleoside triphosphate pyrophosphatase: maf (SVI_0306).
  Inosine <=> IMP. ATP + Inosine <=> ADP + IMP (R01131, EC 2.7.1.73). Catalysed by inosine kinase: gsk (SVI_2774).
  Adenosine <=> Adenine. Adenosine + Orthophosphate <=> Adenine + alpha-D-Ribose 1-phosphate (R01561, EC 2.4.2.1). Catalysed by purine-nucleoside phosphorylase: deoD; purine-nucleoside/S-methyl-5'-thioadenosine phosphorylase / adenosine deaminase: SVI_3425; purine/pyrimidine-nucleoside phosphorylase: SVI_0388.
  Xanthine => Xanthosine 5'-phosphate. Xanthosine 5'-phosphate + Diphosphate <=> Xanthine + 5-Phospho-alpha-D-ribose 1-diphosphate (R02142, EC 2.4.2.8). Catalysed by hypoxanthine phosphoribosyltransferase: hpt-2.
  Xanthosine 5'-phosphate => Xanthosine. Xanthosine 5'-phosphate + H2O <=> Xanthosine + Orthophosphate (R02719, EC 3.1.3.5). Catalysed by 5'-nucleotidase: SVI_1370, SVI_2598; 5'-nucleotidase: nagD; 5'/3'-nucleotidase: SVI_0022, surE; 5'-nucleotidase / UDP-sugar diphosphatase: nutA.
  Xanthosine <=> Xanthine. Xanthosine + Orthophosphate <=> Xanthine + alpha-D-Ribose 1-phosphate (R02297, EC 2.4.2.1). Catalysed by purine-nucleoside phosphorylase: deoD; purine/pyrimidine-nucleoside phosphorylase: SVI_0388.
  ATP => AMP. ATP + H2O <=> AMP + Diphosphate (R00087, EC 3.6.1.9). Catalysed by nucleoside triphosphate diphosphatase: SVI_3177.
  ATP => dATP. ATP + Formate <=> dATP + CO2 + H2O (R11634, EC 1.1.98.6). Catalysed by ribonucleoside-triphosphate reductase (formate): nrdD (SVI_2930).
  GTP => GMP. GTP + H2O <=> GMP + Diphosphate (R00426, EC 3.6.1.9). Catalysed by nucleoside triphosphate diphosphatase: SVI_3177.
  GTP => dGTP. GTP + Formate <=> dGTP + CO2 + H2O (R11633, EC 1.1.98.6). Catalysed by ribonucleoside-triphosphate reductase (formate): nrdD.
  UTP => UMP. UTP + H2O <=> UMP + Diphosphate (R00662, EC 3.6.1.9, 3.6.1.-). Catalysed by nucleoside triphosphate diphosphatase: SVI_3177; nucleoside triphosphate pyrophosphatase: maf; UTP pyrophosphatase: SVI_2939.
  UTP => dUTP. UTP + Formate <=> dUTP + CO2 + H2O (R11635, EC 1.1.98.6). Catalysed by ribonucleoside-triphosphate reductase (formate): nrdD.
  CTP => CMP. CTP + H2O <=> CMP + Diphosphate (R00515, EC 3.6.1.9, 3.6.1.-). Catalysed by nucleoside triphosphate diphosphatase: SVI_3177; nucleoside triphosphate pyrophosphatase: maf.
  CTP => dCTP. CTP + Formate <=> dCTP + CO2 + H2O (R11636, EC 1.1.98.6). Catalysed by ribonucleoside-triphosphate reductase (formate): nrdD.
  Guanosine <=> GMP. ATP + Guanosine <=> ADP + GMP (R01228, EC 2.7.1.73). Catalysed by inosine kinase: gsk.
  XTP => Xanthosine 5'-phosphate. XTP + H2O <=> Xanthosine 5'-phosphate + Diphosphate (R02720, EC 3.6.1.66). Catalysed by XTP/dITP diphosphohydrolase: SVI_1038.
  dIDP <=> dITP. ATP + dIDP <=> ADP + dITP (R03530, EC 2.7.4.6). Catalysed by nucleoside-diphosphate kinase: ndk.
  dITP => 2'-Deoxyinosine 5'-phosphate. dITP + H2O <=> 2'-Deoxyinosine 5'-phosphate + Diphosphate (R03531, EC 3.6.1.66). Catalysed by XTP/dITP diphosphohydrolase: SVI_1038.
  2'-Deoxyinosine 5'-phosphate => Deoxyinosine. 2'-Deoxyinosine 5'-phosphate + H2O <=> Deoxyinosine + Orthophosphate (R12958, EC 3.1.3.5, 3.1.3.89). Catalysed by 5'-nucleotidase: SVI_1370, SVI_2598; 5'-nucleotidase: nagD; 5'/3'-nucleotidase: SVI_0022, surE; 5'-deoxynucleotidase: SVI_2028; 5'-nucleotidase / UDP-sugar diphosphatase: nutA.
  Deoxyinosine <=> Hypoxanthine. Deoxyinosine + Orthophosphate <=> Hypoxanthine + 2-Deoxy-D-ribose 1-phosphate (R02748, EC 2.4.2.1). Catalysed by purine-nucleoside phosphorylase: deoD.
  XTP => XDP. XTP + H2O <=> XDP + Orthophosphate (R12589, EC 3.6.1.73). Catalysed by inosine/xanthosine triphosphatase: SVI_0701.
  ITP => IDP. ITP + H2O <=> IDP + Orthophosphate (R00719, EC 3.6.1.73). Catalysed by inosine/xanthosine triphosphatase: SVI_0701.
  IDP <=> ITP. ATP + IDP <=> ADP + ITP (R00722, EC 2.7.4.6). Catalysed by nucleoside-diphosphate kinase: ndk.
  dAMP <=> dADP. ATP + dAMP <=> ADP + dADP (R01547, EC 2.7.4.3). Catalysed by adenylate kinase: adk.
  dAMP => Deoxyadenosine. dAMP + H2O <=> Deoxyadenosine + Orthophosphate (R02088, EC 3.1.3.5, 3.1.3.89). Catalysed by 5'-nucleotidase: SVI_1370, SVI_2598; 5'-nucleotidase: nagD; 5'/3'-nucleotidase: SVI_0022, surE; 5'-deoxynucleotidase: SVI_2028; 5'-nucleotidase / UDP-sugar diphosphatase: nutA.
  Deoxyadenosine => Deoxyinosine. Deoxyadenosine + H2O <=> Deoxyinosine + Ammonia (R02556, EC 3.5.4.4). Catalysed by adenosine deaminase: add.
  Deoxyadenosine <=> Adenine. Deoxyadenosine + Orthophosphate <=> Adenine + 2-Deoxy-D-ribose 1-phosphate (R02557, EC 2.4.2.1). Catalysed by purine-nucleoside phosphorylase: deoD.

## Modules complete in this genome
  Adenine ribonucleotide biosynthesis, IMP => ADP,ATP (M00049)
  Guanine ribonucleotide biosynthesis, IMP => GDP,GTP (M00050)
  Pyrimidine ribonucleotide biosynthesis, UMP => UDP/UTP,CDP/CTP (M00052)
  Deoxyribonucleotide biosynthesis, ADP/GDP/CDP/UDP => dATP/dGTP/dCTP/dUTP (M00053)
  Pyrimidine deoxyribonucleotide biosynthesis, UDP => dTTP (M00938)
